A KEGG organism pathway
Organism: Synechococcus elongatus PCC6301 (Prokaryotes > Bacteria > Cyanobacteriota > Synechococcus)
The steps and any description are KEGG's general ones. This genome's genes are matched to them by orthology.

Reaction sequence 1 (genes listed for only part of it):
Step 1: Formaldehyde => Glycerone. Reaction R01440. No gene is listed for this step.
Step 2: Glycerone => Glycerone phosphate. Reaction R01011. No gene is listed for this step.
Step 3: Glycerone phosphate <=> D-Fructose 1,6-bisphosphate. D-Fructose 1,6-bisphosphate <=> Glycerone phosphate + D-Glyceraldehyde 3-phosphate (R01068, EC 4.1.2.13). Catalysed by fructose-bisphosphate aldolase, class II: syc0113_c.
Step 4: D-Fructose 1,6-bisphosphate => D-Fructose 6-phosphate. D-Fructose 1,6-bisphosphate + H2O <=> D-Fructose 6-phosphate + Orthophosphate (R00762, EC 3.1.3.11). Catalysed by fructose-1,6-bisphosphatase I: fbpI (syc1767_d); fructose-1,6-bisphosphatase II / sedoheptulose-1,7-bisphosphatase: glpX (syc1015_d).

Further reactions:
* Glycine => L-Serine. 5,10-Methylenetetrahydrofolate + Glycine + H2O <=> Tetrahydrofolate + L-Serine (R00945, EC 2.1.2.1). Catalysed by glycine hydroxymethyltransferase: gylA (syc1231_d).
* L-Serine => Hydroxypyruvate. L-Serine + Glyoxylate <=> Hydroxypyruvate + Glycine (R00588, EC 2.6.1.45). Catalysed by alanine-glyoxylate transaminase / serine-glyoxylate transaminase / serine-pyruvate transaminase: spt (syc1934_c).
* 2-Phospho-D-glycerate <=> Phosphoenolpyruvate. 2-Phospho-D-glycerate <=> Phosphoenolpyruvate + H2O (R00658, EC 4.2.1.11). Catalysed by enolase 1/2/3: eno (syc0886_c).
* Phosphoenolpyruvate => Oxaloacetate. Orthophosphate + Oxaloacetate <=> H2O + Phosphoenolpyruvate + CO2 (R00345, EC 4.1.1.31). Catalysed by phosphoenolpyruvate carboxylase: ppc (syc1846_d).
* Acetate <=> Acetyl phosphate. ATP + Acetate <=> ADP + Acetyl phosphate (R00315, EC 2.7.2.1). Catalysed by acetate kinase: ackA (syc2014_d).
* Acetate <=> Acetyl-CoA. ATP + Acetate + CoA <=> AMP + Diphosphate + Acetyl-CoA (R00235, EC 6.2.1.1). Catalysed by acetyl-CoA synthetase: syc0203_c.
* 5-Amino-6-(1-D-ribitylamino)uracil => 5-Amino-5-(4-hydroxybenzyl)-6-(D-ribitylimino)-5,6-dihydrouracil. 5-Amino-6-(1-D-ribitylamino)uracil + L-Tyrosine + S-Adenosyl-L-methionine <=> 5-Amino-5-(4-hydroxybenzyl)-6-(D-ribitylimino)-5,6-dihydrouracil + Iminoglycine + L-Methionine + 5'-Deoxyadenosine (R12161, EC 2.5.1.147). Catalysed by 5-amino-6-(D-ribitylamino)uracil---L-tyrosine 4-hydroxyphenyl transferase: syc0843_c.
* 5-Amino-5-(4-hydroxybenzyl)-6-(D-ribitylimino)-5,6-dihydrouracil => 7,8-Didemethyl-8-hydroxy-5-deazariboflavin. 5-Amino-5-(4-hydroxybenzyl)-6-(D-ribitylimino)-5,6-dihydrouracil + S-Adenosyl-L-methionine <=> 7,8-Didemethyl-8-hydroxy-5-deazariboflavin + Ammonia + L-Methionine + 5'-Deoxyadenosine (R12162, EC 4.3.1.32). Catalysed by 7,8-didemethyl-8-hydroxy-5-deazariboflavin synthase: syc0648_d.
* (2R)-O-Phospho-3-sulfolactate => (2R)-3-Sulfolactate. (2R)-O-Phospho-3-sulfolactate + H2O <=> (2R)-3-Sulfolactate + Orthophosphate (R05789, EC 3.1.3.71). Catalysed by 2-phosphosulfolactate phosphatase: syc1521_c.
* D-Fructose 6-phosphate => D-Fructose 1,6-bisphosphate. ATP + D-Fructose 6-phosphate <=> ADP + D-Fructose 1,6-bisphosphate (R00756, EC 2.7.1.11). Catalysed by ATP-dependent phosphofructokinase / diphosphate-dependent phosphofructokinase: pfkA (syc0931_d).
* 3-Phospho-D-glycerate => 3-Phosphonooxypyruvate. 3-Phospho-D-glycerate + NAD+ <=> 3-Phosphonooxypyruvate + NADH + H+ (R01513, EC 1.1.1.95). Catalysed by D-3-phosphoglycerate dehydrogenase / 2-oxoglutarate reductase: serA (syc2486_c).
* L-Serine => 5,10-Methylenetetrahydromethanopterin. L-Serine + 5,6,7,8-Tetrahydromethanopterin <=> 5,10-Methylenetetrahydromethanopterin + Glycine + H2O (R09099, EC 2.1.2.1). Catalysed by glycine hydroxymethyltransferase: gylA.
* 2-Phospho-D-glycerate <=> 3-Phospho-D-glycerate (R01518, EC 5.4.2.12). Catalysed by 2,3-bisphosphoglycerate-independent phosphoglycerate mutase: pgm (syc1049_d).
* Pyruvate => Phosphoenolpyruvate. ATP + Pyruvate + H2O <=> AMP + Phosphoenolpyruvate + Orthophosphate (R00199, EC 2.7.9.2). Catalysed by pyruvate, water dikinase: ppsA (syc0756_d).
* S-(Hydroxymethyl)glutathione => S-Formylglutathione. S-(Hydroxymethyl)glutathione + NAD+ <=> S-Formylglutathione + NADH + H+ (R06983, EC 1.1.1.284). Catalysed by S-(hydroxymethyl)glutathione dehydrogenase / alcohol dehydrogenase: syc1059_d.
* S-Formylglutathione => Formate. S-Formylglutathione + H2O <=> Formate + Glutathione (R00527, EC 3.1.2.12). Catalysed by S-formylglutathione hydrolase: syc1060_d.

The pathway described above: Methane metabolism - Synechococcus elongatus PCC6301
KEGG pathway syc00680
Class: Metabolism > Energy metabolism
